AGORA2 Lachnoclostridium nov ERR1022434, a genome-scale metabolic model of Lachnoclostridium nov ERR1022434: subsystems with one or two reactions
Reactions are grouped by the subsystem they have in other AGORA2 strains.

Fatty acid oxidation
1. Acetyl Coenzyme A Acp Transacylase (ACOATA), EC 2.3.1.38
   acyl carrier protein + Acetyl-CoA <=> Acetyl-ACP + Coenzyme A  (cytoplasm)
   Genes: ERR1022434.contigs.RAST.CDS.2537 and ERR1022434.contigs.RAST.CDS.2542
2. Malonyl Coenzyme A-Acp Transacylase (MCOATA), EC 2.3.1.85
   acyl carrier protein + Malonyl-CoA <=> Coenzyme A + Malonyl-[acyl-carrier protein]  (cytoplasm)
   Genes: ERR1022434.contigs.RAST.CDS.2540 or ERR1022434.contigs.RAST.CDS.1239

Phosphonate and phosphinate metabolism
1. 2 aminoethylphosphonate pyruvate transaminase (AEPPT), EC 2.6.1.37
   (2-Aminoethyl)phosphonate + Pyruvate => L-alanine + Phosphonoacetaldehyde  (cytoplasm)
   Genes: ERR1022434.contigs.RAST.CDS.1891

Glutathione metabolism
1. Alanyl Aminopeptidase (Cys-Gly) (AMPTASECG), EC 3.4.11.1, 3.4.11.2, 3.4.11.23, 3.4.13.-, 3.4.13.18
   L-cysteinylglycine + Water => L-cysteine + Glycine  (cytoplasm)
   Genes: ERR1022434.contigs.RAST.CDS.2736 or ERR1022434.contigs.RAST.CDS.279 or ERR1022434.contigs.RAST.CDS.1528 or ERR1022434.contigs.RAST.CDS.2673
2. Gamma-glutamyltransferase (GGTA), EC 2.3.2.2
   L-cysteinylglycine + L-glutamate => Reduced glutathione + Water  (cytoplasm)

Plant polysaccharide degradation
1. arabinotriose arabinosidase (ARABASE3e), EC 3.2.1.55
   Arabinotriose + 2 Water => 3 L-arabinose  (extracellular)
   Genes: ERR1022434.contigs.RAST.CDS.478 or ERR1022434.contigs.RAST.CDS.906
2. sucrose hydrolyzing enzyme (SUCR), EC 3.2.1.26
   Water + Sucrose => D-Fructose + D-glucose  (cytoplasm)
   Genes: ERR1022434.contigs.RAST.CDS.3667

Biotin metabolism
1. biotin-carboxyl-carrier-protein:carbon-dioxide ligase (ADP-forming) (BTNCLi)
   Holocarboxylase (biotin covalent bound to Lys residue of apoC) + ATP + Bicarbonate => ADP + Carboxybiotin-carboxyl-carrier protein + proton + hydrogenphosphate  (cytoplasm)
   Genes: ERR1022434.contigs.RAST.CDS.2545 and unknown gene and ERR1022434.contigs.RAST.CDS.2543 and ERR1022434.contigs.RAST.CDS.1474

Benzoate degradation
1. 4-carboxymuconolactone decarboxylase (CMLDC), EC 4.1.1.44
   2-Carboxy-2,5-dihydro-5-oxofuran-2-acetate + proton => 5-Oxo-4,5-dihydrofuran-2-acetate + Carbon dioxide  (cytoplasm)
   Genes: ERR1022434.contigs.RAST.CDS.2100 or ERR1022434.contigs.RAST.CDS.2103 or ERR1022434.contigs.RAST.CDS.2105 or ERR1022434.contigs.RAST.CDS.2106

Sulfur metabolism
1. Sulfite reductase (ferredoxin) (FXXRDO), EC 1.8.7.1
   3 Oxidized ferredoxin + 3 Water + Hydrogen sulfide <=> 3 Reduced ferredoxin + 2 proton + Sulfite  (cytoplasm)
   Genes: ERR1022434.contigs.RAST.CDS.3249
2. Thioredoxin reductase (EC 1.8.1.9) (TRDRr)
   proton + Nicotinamide adenine dinucleotide phosphate - reduced + Oxidized thioredoxin <=> Nicotinamide adenine dinucleotide phosphate + Reduced thioredoxin  (cytoplasm)
   Genes: ERR1022434.contigs.RAST.CDS.3179

Nucleotide sugar metabolism
1. Glucose-1-Phosphate Thymidylyltransferase (G1PTT), EC 2.7.7.24
   dTTP + D-Glucose 1-phosphate + proton => dTDP-glucose(2-) + Diphosphate  (cytoplasm)
   Genes: ERR1022434.contigs.RAST.CDS.3527
2. DTDPglucose 4, 6-Dehydratase (TDPGDH), EC 4.2.1.46
   dTDP-glucose(2-) => dTDP-4-dehydro-6-deoxy-alpha-D-glucose(2-) + Water  (cytoplasm)
   Genes: ERR1022434.contigs.RAST.CDS.3518

tRNA Charging
1. Glutamyl-tRNA synthetase (GLUTRS), EC 6.1.1.17
   ATP + L-glutamate + tRNA (Glu) => AMP + L-Glutamyl-tRNA(Glu) + Diphosphate  (cytoplasm)
   Genes: ERR1022434.contigs.RAST.CDS.3102

Tetrahydrobiopterin metabolism
1. GTP Cyclohydrolase I (GTPCI), EC 3.5.4.16
   GTP + Water => 7,8-dihydroneopterin 3-triphosphate(4-) + Formate + proton  (cytoplasm)
   Genes: ERR1022434.contigs.RAST.CDS.2046

Squalene and cholesterol synthesis
1. Isopentenyl-Diphosphate D-Isomerase (IPDDI), EC 5.3.3.2
   Isopentenyl diphosphate <=> Dimethylallyl diphosphate  (cytoplasm)
   Genes: ERR1022434.contigs.RAST.CDS.857

Lipopolysaccharide biosynthesis
1. 3-deoxy-manno-octulosonate cytidylyltransferase (KDOCT2), EC 2.7.7.38
   CTP + 3-Deoxy-D-manno-2-octulosonate => CMP-3-deoxy-D-manno-octulosonate + Diphosphate  (cytoplasm)
   Genes: ERR1022434.contigs.RAST.CDS.1801
2. dTDP-4-dehydrorhamnose reductase, reversible (TDPDRRr), EC 1.1.1.133
   dTDP-4-dehydro-6-deoxy-L-mannose(2-) + proton + Nicotinamide adenine dinucleotide phosphate - reduced <=> dTDP-L-rhamnose + Nicotinamide adenine dinucleotide phosphate  (cytoplasm)
   Genes: ERR1022434.contigs.RAST.CDS.3517

Nitrogen metabolism
1. Nitrogenase (NIT_n1p4), EC 1.19.6.1
   16 ATP + 8 Reduced ferredoxin + 16 Water + 2 Nitrogen => 16 ADP + 8 Oxidized ferredoxin + 2 Hydrogen + 12 proton + 4 Ammonium + 16 hydrogenphosphate  (cytoplasm)
   Genes: ERR1022434.contigs.RAST.CDS.2393 or ERR1022434.contigs.RAST.CDS.2376

Aminophosphonate metabolism
1. phosphonoacetaldehyde hydrolase (PACTH), EC 3.11.1.1
   Water + Phosphonoacetaldehyde => Acetaldehyde + hydrogenphosphate  (cytoplasm)
   Genes: ERR1022434.contigs.RAST.CDS.1890

Oxidative phosphorylation
1. Inorganic Diphosphatase (PPA), EC 3.6.1.1
   Water + Diphosphate => proton + 2 hydrogenphosphate  (cytoplasm)
   Genes: ERR1022434.contigs.RAST.CDS.2231

Lipoate metabolism
1. RE1944 (RE1944C), EC 2.3.1.65
   ATP + Lipoate <=> lipoyl-AMP(1-) + Diphosphate  (cytoplasm)
   Genes: ERR1022434.contigs.RAST.CDS.2703

Selenoamino acid metabolism
1. Selenophosphate Synthase (SELNPS), EC 2.7.9.3
   ATP + Water + Selenide => AMP + hydrogenphosphate + Selenophosphate  (cytoplasm)
   Genes: ERR1022434.contigs.RAST.CDS.1923

ROS detoxification
1. Superoxide Dismutase (SPODM), EC 1.15.1.1
   2 proton + 2 superoxide => Hydrogen peroxide + O2  (cytoplasm)
   Genes: ERR1022434.contigs.RAST.CDS.105
2. hydrogen peroxide reductase (thioredoxin) (THIORDXi), EC 1.11.1.7
   Hydrogen peroxide + Reduced thioredoxin => 2 Water + Oxidized thioredoxin  (cytoplasm)
   Genes: ERR1022434.contigs.RAST.CDS.1709 or ERR1022434.contigs.RAST.CDS.3239 or ERR1022434.contigs.RAST.CDS.3178 or ERR1022434.contigs.RAST.CDS.2265